One subsystem of AGORA2 Bacillus cereus 95, a genome-scale metabolic model of Bacillus cereus 95, version 2.01: 11 reactions and 24 genes.

reaction | equation | compartment | EC | gene rule | PMID
S-Alkyl-L-cysteine S-oxide alkyl-sulfenate-lyase | S-Alkyl-L-cysteine S-oxide <=> 2-aminoacrylic acid + Alkyl sulfenate | cytosol | - | WP_001201906.1 or WP_001175846.1 or BCERE0016_RS21310 or BCERE0016_RS24480 or WP_000122276.1 | -
thiol-containing-reductant:hydroperoxide oxidoreductase | 2 Aryl thiol + Hydroperoxide <=> Water + alcohol + Oxidized thiol-containing reductant (R-S-S-R) | cytosol | - | WP_000924422.1 or WP_000259041.1 | -
2-mercaptoethanesulfonate,acetoacetate:NADP+ oxidoreductase | Acetoacetate + Coenzyme M + Nicotinamide adenine dinucleotide phosphate <=> Carbon dioxide + Nicotinamide adenine dinucleotide phosphate - reduced + 2-(2-Oxopropylthio)ethanesulfonate | cytosol | - | WP_001288072.1 | -
S-Methyl-3-phospho-1-thio-D-glycerate phosphohydrolase | Water + S-Methyl-3-phospho-1-thio-D-glycerate <=> proton + S-Methyl-1-thio-D-glycerate + hydrogenphosphate | cytosol | - | WP_000288836.1 or BCERE0016_RS10865 | -
Sulfoacetaldehyde acetyltransferase | hydrogenphosphate + Sulfoacetaldehyde => Acetyl phosphate + proton + Sulfite | cytosol | 2.3.3.15 | BCERE0016_RS11480 | -
Sulfite reductase (ferredoxin) | 3 Oxidized ferredoxin + 3 Water + Hydrogen sulfide <=> 3 Reduced ferredoxin + 2 proton + Sulfite | cytosol | 1.8.7.1 | BCERE0016_RS07260 | -
sulfite reductase (NADPH2) | 5 proton + 3 Nicotinamide adenine dinucleotide phosphate - reduced + Sulfite => 3 Water + Hydrogen sulfide + 3 Nicotinamide adenine dinucleotide phosphate | cytosol | 1.8.1.2 | 526979.3.5154_15.peg | -
Thiosulfate thiol sulfurtransferase | 2 Reduced glutathione + thiosulfate(2-) <=> Oxidized glutathione + Hydrogen sulfide + Sulfite | cytosol | - | BCERE0016_RS23205 or WP_001020769.1 or WP_000439912.1 or WP_000973794.1 or BCERE0016_RS23040 | -
FMN-dependent monooxygenase taurine | Reduced FMN + O2 + Taurine => Aminoacetaldehyde + FMN + Water + proton + Sulfite | cytosol | - | BCERE0016_RS14330 or WP_000422284.1 | -
AMP,sulfite:thioredoxin-disulfide oxidoreductase(adenosine-5-phosphosulfate-forming) | Water + Phosphoadenosine phosphosulfate + Reduced thioredoxin => AMP + 2 proton + hydrogenphosphate + Sulfite + Oxidized thioredoxin | cytosol | 1.8.4.10 | BCERE0016_RS07245 and BCERE0016_RS07245 | -
Thioredoxin reductase (EC 1.8.1.9) | proton + Nicotinamide adenine dinucleotide phosphate - reduced + Oxidized thioredoxin <=> Nicotinamide adenine dinucleotide phosphate + Reduced thioredoxin | cytosol | 1.8.1.9 | BCERE0016_RS25515 or BCERE0016_RS01730 or BCERE0016_RS07620 | -

Genes: WP_001201906.1, WP_001175846.1, BCERE0016_RS21310, BCERE0016_RS24480, WP_000122276.1, BCERE0016_RS07260, WP_000924422.1, WP_000259041.1, WP_001288072.1, WP_000288836.1, BCERE0016_RS10865, BCERE0016_RS07245, BCERE0016_RS11480, 526979.3.5154_15.peg, BCERE0016_RS14330, WP_000422284.1, BCERE0016_RS25515, BCERE0016_RS01730, BCERE0016_RS07620, BCERE0016_RS23205, WP_001020769.1, WP_000439912.1, WP_000973794.1, BCERE0016_RS23040

Subsystem: Sulfur metabolism